Cardiolipin Biosynthesis CL(18:2(9Z,11Z)/18:1(9Z)/20:4(5Z,8Z,11Z,14Z)/16:0) (SMP0656298)

Organism: Rattus norvegicus
Category: Metabolite Pathway / Metabolic
Propagated by homology from SMP0216512

Description
Cardiolipin (CL) is an important component of the inner mitochondrial membrane where it constitutes about 20% of the total lipid composition. It is essential for the optimal function of numerous enzymes that are involved in mitochondrial energy metabolism (Wikipedia). Cardiolipin biosynthesis occurs mainly in the mitochondria, but there also exists an alternative synthesis route for CDP-diacylglycerol that takes place in the endoplasmic reticulum. This second route may supplement this pathway. All membrane-localized enzymes are coloured dark green in the image. First, dihydroxyacetone phosphate (or glycerone phosphate) from glycolysis is used by the cytosolic enzyme glycerol-3-phosphate dehydrogenase [NAD(+)] to synthesize sn-glycerol 3-phosphate. Second, the mitochondrial outer membrane enzyme glycerol-3-phosphate acyltransferase esterifies an acyl-group to the sn-1 position of sn-glycerol 3-phosphate to form 1-acyl-sn-glycerol 3-phosphate (lysophosphatidic acid or LPA). Third, the enzyme 1-acyl-sn-glycerol-3-phosphate acyltransferase converts LPA into phosphatidic acid (PA or 1,2-diacyl-sn-glycerol 3-phosphate) by esterifying an acyl-group to the sn-2 position of the glycerol backbone. PA is then transferred to the inner mitochondrial membrane to continue cardiolipin synthesis. Fourth, magnesium-dependent phosphatidate cytidylyltransferase catalyzes the conversion of PA into CDP-diacylglycerol. Fifth, CDP-diacylglycerol--glycerol-3-phosphate 3-phosphatidyltransferase synthesizes phosphatidylglycerophosphate (PGP). Sixth, phosphatidylglycerophosphatase and protein-tyrosine phosphatase dephosphorylates PGP to form phosphatidylglycerol (PG). Last, cardiolipin synthase catalyzes the synthesis of cardiolipin by transferring a phosphatidyl group from a second CDP-diacylglycerol to PG. It requires a divalent metal cation cofactor.

References
PMID 15057822, PMID 22673903, PMID 15489334, PMID 15632090